A KEGG organism pathway
Organism: Synechococcus elongatus PCC6301 (Prokaryotes > Bacteria > Cyanobacteriota > Synechococcus)
The steps and any description are KEGG's general ones. This genome's genes are matched to them by orthology.

## Reactions
* 5-Fluoromuconolactone => 2-Maleylacetate. 5-Fluoromuconolactone + H2O <=> 2-Maleylacetate + Hydrofluoric acid (R08120, EC 3.1.1.45). Catalysed by carboxymethylenebutenolidase: syc0574_d, clcD (syc1415_d).
* 4-Fluoromuconolactone => 2-Maleylacetate. 4-Fluoromuconolactone + H2O <=> 2-Maleylacetate + Hydrofluoric acid (R08121, EC 3.1.1.45). Catalysed by carboxymethylenebutenolidase: syc0574_d, clcD.

The pathway described above: Fluorobenzoate degradation - Synechococcus elongatus PCC6301
KEGG pathway syc00364
Class: Metabolism > Xenobiotics biodegradation and metabolism
